Mergem of Model Exported from COBRA Toolbox translated to bigg (mergem v1.1.0) (felipeg210303/Bacillus_GEMs_Paper): Membrane bioenergetics
Organism: Bacillus subtilis subsp. subtilis str. 168
5 reactions and 14 genes.
The model file names no subsystems; reactions are grouped by the subsystem or pathway that their identifiers have in BiGG, VMH, KEGG or MetaCyc, so a group may be only a fragment of its pathway.

1. menauinol oxidase 72 protons
   4 H [cytoplasm] + Menaquinol_7 [cytoplasm] + 0.5 O2 [cytoplasm] → H2O [cytoplasm] + 4 H [extracellular space] + Menaquinone_7 [cytoplasm]
   Genes: qoxA [BSU38170] and qoxB [BSU38160] and qoxC [BSU38150] and qoxD [BSU38140]

2. FMN reductase NADPH dependent
   flavin_mononucleotide + H + Nicotinamide adenine dinucleotide phosphate reduced → flavin mononucleotide reduced + NADP+  (cytoplasm)
   Genes: nfrAA [BSU38110]

3. Heme O synthase, EC 2.5.1.-
   Farnesyl_diphosphate + H2O + Protoheme → H + Heme_O + Diphosphate  (cytoplasm)
   Genes: ctaB [BSU14880] or ctaO [BSU12080]

4. cytochrome c oxidase He 2, EC 1.9.3.1
   2 Ferrocytochrome_c [cytoplasm] + 6 H [cytoplasm] + 0.5 O2 [cytoplasm] → 2 Ferricytochrome_c [cytoplasm] + H2O [cytoplasm] + 4 H [extracellular space]
   Genes: ctaC [BSU14890] and ctaD [BSU14900] and ctaE [BSU14910] and ctaF [BSU14920]

5. cytochrome c reductase menaquinol 7 3 protons
   2 Ferricytochrome_c [cytoplasm] + H [cytoplasm] + Menaquinol_7 [cytoplasm] → 2 Ferrocytochrome_c [cytoplasm] + 3 H [extracellular space] + Menaquinone_7 [cytoplasm]
   Genes: qcrA [BSU22560] and qcrB [BSU22550] and qcrC [BSU22540]

Genes: ctaC, ctaD, ctaE, ctaF, qcrA, qcrB, qcrC, qoxA, qoxB, qoxC, qoxD, nfrAA, ctaB, ctaO